# Metabolic pathways - Comamonas sp. B21-038 (part 5 of 5)
KEGG pathway comb01100
Organism: Comamonas sp. B21-038 (Prokaryotes > Bacteria > Betaproteobacteria > Comamonas)
The steps and any description are KEGG's general ones. This genome's genes are matched to them by orthology.
Only part of this genome's gene assignments is listed here.

[Further reactions]
* UDP-N-acetylmuramoyl-L-alanyl-D-glutamyl-6-carboxy-L-lysyl-D-alanyl-D-alanine <=> Undecaprenyl-diphospho-N-acetylmuramoyl-L-alanyl-D-glutamyl-meso-2,6-diaminopimeloyl-D-alanyl-D-alanine. UDP-N-acetylmuramoyl-L-alanyl-D-glutamyl-6-carboxy-L-lysyl-D-alanyl-D-alanine + di-trans,poly-cis-Undecaprenyl phosphate <=> UMP + Undecaprenyl-diphospho-N-acetylmuramoyl-L-alanyl-D-glutamyl-meso-2,6-diaminopimeloyl-D-alanyl-D-alanine (R05630, EC 2.7.8.13). Catalysed by phospho-N-acetylmuramoyl-pentapeptide-transferase: mraY (MJ205_00345).
* Undecaprenyl-diphospho-N-acetylmuramoyl-L-alanyl-D-glutamyl-meso-2,6-diaminopimeloyl-D-alanyl-D-alanine <=> Undecaprenyl-diphospho-N-acetylmuramoyl-(N-acetylglucosamine)-L-alanyl-D-glutamyl-meso-2,6-diaminopimeloyl-D-alanyl-D-alanine. Undecaprenyl-diphospho-N-acetylmuramoyl-L-alanyl-D-glutamyl-meso-2,6-diaminopimeloyl-D-alanyl-D-alanine + UDP-N-acetyl-alpha-D-glucosamine <=> Undecaprenyl-diphospho-N-acetylmuramoyl-(N-acetylglucosamine)-L-alanyl-D-glutamyl-meso-2,6-diaminopimeloyl-D-alanyl-D-alanine + UDP (R05032, EC 2.4.1.227). Catalysed by UDP-N-acetylglucosamine--N-acetylmuramyl-(pentapeptide) pyrophosphoryl-undecaprenol N-acetylglucosamine transferase: murG (MJ205_00360).
* alpha,alpha'-Trehalose 6-phosphate <=> alpha,alpha-Trehalose. alpha,alpha'-Trehalose 6-phosphate + H2O <=> alpha,alpha-Trehalose + Orthophosphate (R02778, EC 3.1.3.12). Catalysed by trehalose 6-phosphate phosphatase: otsB (MJ205_10895).
* D-Glucarate <=> 5-Dehydro-4-deoxy-D-glucarate. D-Glucarate <=> 5-Dehydro-4-deoxy-D-glucarate + H2O (R02752, EC 4.2.1.40). Catalysed by glucarate dehydratase: gudD (MJ205_05045).
* 5-Dehydro-4-deoxy-D-glucarate <=> 2,5-Dioxopentanoate. 5-Dehydro-4-deoxy-D-glucarate <=> 2,5-Dioxopentanoate + H2O + CO2 (R02279, EC 4.2.1.41). Catalysed by 5-dehydro-4-deoxyglucarate dehydratase: kdgD (MJ205_22360).
* D-Glucarate <=> 2-Dehydro-3-deoxy-D-glucarate. D-Glucarate <=> 2-Dehydro-3-deoxy-D-glucarate + H2O (R08056, EC 4.2.1.40). Catalysed by glucarate dehydratase: gudD.
* Toluate <=> cis-1,2-Dihydroxy-4-methylcyclohexa-3,5-diene-1-carboxylate. Toluate + Oxygen + NADPH + H+ <=> cis-1,2-Dihydroxy-4-methylcyclohexa-3,5-diene-1-carboxylate + NADP+ (R05291, EC 1.14.12.-). Catalysed by benzoate/toluate 1,2-dioxygenase subunit alpha: MJ205_11285; benzoate/toluate 1,2-dioxygenase subunit beta: benB; benzoate/toluate 1,2-dioxygenase reductase component: MJ205_11295.
* cis-1,2-Dihydroxy-4-methylcyclohexa-3,5-diene-1-carboxylate <=> 4-Methylcatechol. cis-1,2-Dihydroxy-4-methylcyclohexa-3,5-diene-1-carboxylate + NADP+ <=> 4-Methylcatechol + CO2 + NADPH + H+ (R05293, EC 1.3.1.67). Catalysed by dihydroxycyclohexadiene carboxylate dehydrogenase: MJ205_11300.
* (Indol-3-yl)acetamide <=> Indole-3-acetate. (Indol-3-yl)acetamide + H2O <=> Indole-3-acetate + Ammonia (R03096, EC 3.5.1.4). Catalysed by amidase: MJ205_02730, MJ205_19720.
* 3-Oxoadipyl-CoA <=> 3-Oxoadipate. Succinyl-CoA + 3-Oxoadipate <=> Succinate + 3-Oxoadipyl-CoA (R02990, EC 2.8.3.6). Catalysed by 3-oxoadipate CoA-transferase, alpha subunit: MJ205_00720.
* L-Formylkynurenine <=> Formylanthranilate. L-Formylkynurenine + H2O <=> Formylanthranilate + L-Alanine (R03936, EC 3.7.1.3). Catalysed by kynureninase: kynU.
* Formylanthranilate <=> Anthranilate. Formylanthranilate + H2O <=> Formate + Anthranilate (R00988, EC 3.5.1.9). Catalysed by arylformamidase: kynB.
* Anthranilate <=> L-Kynurenine. L-Kynurenine + H2O <=> Anthranilate + L-Alanine (R00987, EC 3.7.1.3). Catalysed by kynureninase: kynU.
* 3-Hydroxyanthranilate <=> Cinnavalininate. 2 3-Hydroxyanthranilate + 4 Oxygen <=> Cinnavalininate + 2 Superoxide + 2 Hydrogen peroxide + 2 H+ (R02670, EC 1.11.1.21). Catalysed by catalase-peroxidase: katG.
* Nicotinate D-ribonucleotide <=> Nicotinate. Nicotinate D-ribonucleotide + Diphosphate + ADP + Orthophosphate <=> Nicotinate + 5-Phospho-alpha-D-ribose 1-diphosphate + ATP + H2O + H+ (R01724, EC 6.3.4.21). Catalysed by nicotinate phosphoribosyltransferase: pncB (MJ205_00550), pncB (MJ205_06385).
* Nicotinate D-ribonucleotide <=> Nicotinate D-ribonucleoside. Nicotinate D-ribonucleotide + H2O <=> Nicotinate D-ribonucleoside + Orthophosphate (R03346, EC 3.1.3.5). Catalysed by 5'-nucleotidase: MJ205_16290; 5'/3'-nucleotidase: surE.
* NAD+ <=> NADP+. NADPH + NAD+ + H+ <=> NADP+ + NADH + H+ (R13176, EC 7.1.1.1). Catalysed by proton-translocating NAD(P)+ transhydrogenase subunit beta: pntB (MJ205_21260).
* dGDP <=> dGTP. dGTP + Pyruvate <=> dGDP + Phosphoenolpyruvate (R01858, EC 2.7.1.40). Catalysed by pyruvate kinase: pyk.
* dGDP <=> dGMP. ATP + dGMP <=> ADP + dGDP (R02090, EC 2.7.4.8). Catalysed by guanylate kinase: gmk.
* L-Alanine <=> D-Alanine (R00401, EC 5.1.1.1). Catalysed by alanine racemase: alr (MJ205_20980).
* (1R,6S)-1,6-Dihydroxycyclohexa-2,4-diene-1-carboxylate <=> Benzoate. Benzoate + NADPH + H+ + Oxygen <=> (1R,6S)-1,6-Dihydroxycyclohexa-2,4-diene-1-carboxylate + NADP+ (R05622, EC 1.14.12.10). Catalysed by benzoate/toluate 1,2-dioxygenase subunit alpha: MJ205_11285; benzoate/toluate 1,2-dioxygenase subunit beta: benB; benzoate/toluate 1,2-dioxygenase reductase component: MJ205_11295.
* Formate <=> CO2. Formate + NAD+ <=> H+ + CO2 + NADH (R00519, EC 1.17.1.9). Catalysed by formate dehydrogenase major subunit: fdnG (MJ205_15870); formate dehydrogenase iron-sulfur subunit: fdxH (MJ205_15875); formate dehydrogenase subunit gamma: MJ205_15880.
* 4-Guanidinobutanamide <=> 4-Guanidinobutanoate. 4-Guanidinobutanamide + H2O <=> 4-Guanidinobutanoate + Ammonia (R03180, EC 3.5.1.4). Catalysed by amidase: MJ205_02730, MJ205_19720.
* Indole <=> L-Tryptophan. L-Serine + Indole <=> L-Tryptophan + H2O (R00674, EC 4.2.1.20). Catalysed by tryptophan synthase alpha chain: trpA; tryptophan synthase beta chain: trpB.
* Pyridoxal phosphate <=> Pyridoxamine phosphate. Pyridoxamine phosphate + H2O + Oxygen <=> Pyridoxal phosphate + Ammonia + Hydrogen peroxide (R00277, EC 1.4.3.5). Catalysed by pyridoxamine 5'-phosphate oxidase: pdxH.
* Pyridoxamine phosphate <=> Pyridoxamine. ATP + Pyridoxamine <=> ADP + Pyridoxamine phosphate (R02493, EC 2.7.1.35). Catalysed by pyridoxine kinase: pdxY.
* D-Gluconic acid <=> D-Glucono-1,5-lactone. D-Glucono-1,5-lactone + H2O <=> D-Gluconic acid (R01519, EC 3.1.1.17). Catalysed by gluconolactonase: MJ205_05000.
* 2-Dehydro-3-deoxy-D-gluconate <=> (4S)-4,6-Dihydroxy-2,5-dioxohexanoate. 2-Dehydro-3-deoxy-D-gluconate + NAD+ <=> (4S)-4,6-Dihydroxy-2,5-dioxohexanoate + NADH + H+ (R01542, EC 1.1.1.127). Catalysed by 2-dehydro-3-deoxy-D-gluconate 5-dehydrogenase: kduD (MJ205_05315), kduD (MJ205_06945).
* Thiamine <=> 5-(2-Hydroxyethyl)-4-methylthiazole + 4-Amino-5-hydroxymethyl-2-methylpyrimidine. Thiamine + H2O <=> 4-Amino-5-hydroxymethyl-2-methylpyrimidine + 5-(2-Hydroxyethyl)-4-methylthiazole + H+ (R02133, EC 3.5.99.2). Catalysed by thiaminase (transcriptional activator TenA): MJ205_20615.
* 4-Amino-5-aminomethyl-2-methylpyrimidine <=> 4-Amino-5-hydroxymethyl-2-methylpyrimidine. 4-Amino-5-aminomethyl-2-methylpyrimidine + H2O <=> 4-Amino-5-hydroxymethyl-2-methylpyrimidine + Ammonia (R09993, EC 3.5.99.2). Catalysed by thiaminase (transcriptional activator TenA): MJ205_20615.
* Thymidine <=> dTMP. dTMP + H2O <=> Thymidine + Orthophosphate (R01569, EC 3.1.3.5). Catalysed by 5'-nucleotidase: MJ205_16290; 5'/3'-nucleotidase: surE.
* 3-Hydroxypimeloyl-CoA <=> 3-Oxopimeloyl-CoA. 3-Hydroxypimeloyl-CoA + NAD+ <=> 3-Oxopimeloyl-CoA + NADH + H+ (R05305, EC 1.1.1.35). Catalysed by 3-hydroxyacyl-CoA dehydrogenase: MJ205_23415.
* Urea <=> HCO3-. Urea + 2 H2O <=> HCO3- + 2 Ammonia (R13420, EC 3.5.1.5). Catalysed by urease subunit alpha: ureC (MJ205_15410).
* HCO3- <=> CO2. HCO3- + H+ <=> CO2 + H2O (R10092, EC 4.2.1.1). Catalysed by carbonic anhydrase: can (MJ205_22300).
* Tetrahydrobiopterin <=> 4a-Hydroxytetrahydrobiopterin. L-Phenylalanine + Tetrahydrobiopterin + Oxygen <=> L-Tyrosine + 4a-Hydroxytetrahydrobiopterin (R07211, EC 1.14.16.1). Catalysed by phenylalanine-4-hydroxylase: phhA.
* O-Acetyl-L-serine <=> S-Sulfo-L-cysteine. O-Acetyl-L-serine + Thiosulfate <=> S-Sulfo-L-cysteine + Acetate (R03132, EC 2.5.1.144). Catalysed by S-sulfo-L-cysteine synthase (O-acetyl-L-serine-dependent): cysM (MJ205_04355).
* Reduced FMN <=> Dimethylbenzimidazole. Reduced FMN + Oxygen <=> Dimethylbenzimidazole + D-Erythrose 4-phosphate + H2O (R09083, EC 1.13.11.79). Catalysed by 5,6-dimethylbenzimidazole synthase: bluB (MJ205_03445).
* 2-Hydroxy-5-carboxymethylmuconate semialdehyde <=> 5-Carboxymethyl-2-hydroxymuconate. 2-Hydroxy-5-carboxymethylmuconate semialdehyde + NADP+ + H2O <=> 5-Carboxymethyl-2-hydroxymuconate + NADPH + H+ (R04419, EC 1.1.1.312). Catalysed by 2-hydroxy-4-carboxymuconate semialdehyde hemiacetal dehydrogenase: MJ205_10680.
* S-(Hydroxymethyl)glutathione <=> S-Formylglutathione. S-(Hydroxymethyl)glutathione + NAD+ <=> S-Formylglutathione + NADH + H+ (R06983, EC 1.1.1.284). Catalysed by S-(hydroxymethyl)glutathione dehydrogenase / alcohol dehydrogenase: MJ205_00760.
* S-Formylglutathione <=> Formate. S-Formylglutathione + H2O <=> Formate + Glutathione (R00527, EC 3.1.2.12). Catalysed by S-formylglutathione hydrolase: fghA (MJ205_00770).
* Molybdoenzyme molybdenum cofactor <=> Guanylyl molybdenum cofactor. Molybdoenzyme molybdenum cofactor + GTP <=> Guanylyl molybdenum cofactor + Diphosphate (R11581, EC 2.7.7.77). Catalysed by molybdenum cofactor guanylyltransferase: mobA (MJ205_07775).
* Propanoate <=> Propanoyl-CoA. ATP + Propanoate + CoA <=> AMP + Diphosphate + Propanoyl-CoA (R00925, EC 6.2.1.1). Catalysed by acetyl-CoA synthetase: acs.
* 5-Hydroxy-N-formylkynurenine <=> 5-Hydroxykynurenine. 5-Hydroxy-N-formylkynurenine + H2O <=> 5-Hydroxykynurenine + Formate (R04911, EC 3.5.1.9). Catalysed by arylformamidase: kynB.
* 3,4-Dihydroxymandelaldehyde <=> 3,4-Dihydroxyphenylethyleneglycol. 3,4-Dihydroxyphenylethyleneglycol + NAD+ <=> 3,4-Dihydroxymandelaldehyde + NADH + H+ (R04880, EC 1.1.1.1). Catalysed by S-(hydroxymethyl)glutathione dehydrogenase / alcohol dehydrogenase: MJ205_00760; alcohol dehydrogenase, propanol-preferring: MJ205_04845, MJ205_09370.
* N-Methylhydantoin <=> N-Carbamoylsarcosine. ATP + N-Methylhydantoin + 2 H2O <=> ADP + Orthophosphate + N-Carbamoylsarcosine (R03187, EC 3.5.2.14). Catalysed by N-methylhydantoinase B: MJ205_08175.
* L-Glutamate 5-semialdehyde <=> L-Glutamate. L-Glutamate 5-semialdehyde + NAD+ + H2O <=> L-Glutamate + NADH + H+ (R00245, EC 1.2.1.88). Catalysed by RHH-type transcriptional regulator, proline utilization regulon repressor / proline dehydrogenase / delta 1-pyrroline-5-carboxylate dehydrogenase: putA.
* sn-Glycerol 3-phosphate <=> Glycerone phosphate. sn-Glycerol 3-phosphate + NAD+ <=> Glycerone phosphate + NADH + H+ (R00842, EC 1.1.1.94). Catalysed by glycerol-3-phosphate dehydrogenase (NAD(P)+): MJ205_15245.
* sn-Glycerol 3-phosphate <=> Glycerone phosphate. sn-Glycerol 3-phosphate + NADP+ <=> Glycerone phosphate + NADPH + H+ (R00844, EC 1.1.1.94). Catalysed by glycerol-3-phosphate dehydrogenase (NAD(P)+): MJ205_15245.
* sn-Glycerol 3-phosphate <=> Glycerol. ATP + Glycerol <=> ADP + sn-Glycerol 3-phosphate (R00847, EC 2.7.1.30). Catalysed by glycerol kinase: glpK (MJ205_22910).
* sn-Glycerol 3-phosphate <=> 1-Acyl-sn-glycerol 3-phosphate. Acyl phosphate + sn-Glycerol 3-phosphate <=> 1-Acyl-sn-glycerol 3-phosphate + Orthophosphate (R12241, EC 2.3.1.275). Catalysed by acyl phosphate:glycerol-3-phosphate acyltransferase: plsY (MJ205_09920).
* Ethanolamine <=> Acetaldehyde. Ethanolamine <=> Acetaldehyde + Ammonia (R00749, EC 4.3.1.7). Catalysed by ethanolamine ammonia-lyase small subunit: eutC (MJ205_17260).
* CDP-diacylglycerol <=> Phosphatidylglycerophosphate. CDP-diacylglycerol + sn-Glycerol 3-phosphate <=> CMP + Phosphatidylglycerophosphate (R01801, EC 2.7.8.5). Catalysed by CDP-diacylglycerol---glycerol-3-phosphate 3-phosphatidyltransferase: pgsA (MJ205_13645).
* D-Glucose 6-phosphate <=> D-Fructose 6-phosphate (R00771, EC 5.3.1.9). Catalysed by glucose-6-phosphate isomerase: pgi.
* Cys-Gly <=> Glycine + L-Cysteine. Cys-Gly + H2O <=> L-Cysteine + Glycine (R00899, EC 3.4.11.1, 3.4.11.2). Catalysed by leucyl aminopeptidase: MJ205_07340; aminopeptidase N: pepN (MJ205_09950).
* R-S-Cysteinylglycine <=> S-Substituted L-cysteine. R-S-Cysteinylglycine + H2O <=> S-Substituted L-cysteine + Glycine (R04951, EC 3.4.11.1, 3.4.11.2). Catalysed by leucyl aminopeptidase: MJ205_07340; aminopeptidase N: pepN.
* Glutathione disulfide <=> Glutathione. 2 Glutathione + NADP+ <=> Glutathione disulfide + NADPH + H+ (R00115, EC 1.8.1.7). Catalysed by glutathione reductase (NADPH): gorA (MJ205_18335).
* Glutathione <=> 5-Oxoproline + Cys-Gly. Glutathione <=> Cys-Gly + 5-Oxoproline (R11861, EC 4.3.2.7). Catalysed by glutathione-specific gamma-glutamylcyclotransferase: MJ205_08610.
* 4-Hydroxy-2-oxoglutarate <=> Glyoxylate. 4-Hydroxy-2-oxoglutarate <=> Pyruvate + Glyoxylate (R00470, EC 4.1.3.42). Catalysed by 2-dehydro-3-deoxyphosphogluconate aldolase / (4S)-4-hydroxy-2-oxoglutarate aldolase: eda.
* L-Asparagine <=> L-Aspartate. L-Asparagine + H2O <=> L-Aspartate + Ammonia (R00485, EC 3.5.1.38). Catalysed by glutamin-(asparagin-)ase: MJ205_16925.
* ITP <=> IDP. ATP + IDP <=> ADP + ITP (R00722, EC 2.7.4.6). Catalysed by nucleoside-diphosphate kinase: ndk.
* Ethanol <=> Acetaldehyde. Ethanol + NAD+ <=> Acetaldehyde + NADH + H+ (R00754, EC 1.1.1.1). Catalysed by S-(hydroxymethyl)glutathione dehydrogenase / alcohol dehydrogenase: MJ205_00760; alcohol dehydrogenase, propanol-preferring: MJ205_04845, MJ205_09370.
* D-Ribose <=> D-Ribose 5-phosphate. ATP + D-Ribose <=> ADP + D-Ribose 5-phosphate (R01051, EC 2.7.1.15). Catalysed by ribokinase: MJ205_21125.
* Acyl-[acyl-carrier protein] <=> trans-2,3-Dehydroacyl-[acyl-carrier protein]. Acyl-[acyl-carrier protein] + NADP+ <=> trans-2,3-Dehydroacyl-[acyl-carrier protein] + NADPH + H+ (R01404, EC 1.3.1.10). Catalysed by enoyl-[acyl-carrier protein] reductase I: fabI.
* Cob(I)alamin <=> Cobamide coenzyme. ATP + Cob(I)alamin <=> Triphosphate + Cobamide coenzyme (R01492, EC 2.5.1.17). Catalysed by cob(I)alamin adenosyltransferase: cobO.
* Deoxycytidine <=> dCMP. dCMP + H2O <=> Deoxycytidine + Orthophosphate (R01664, EC 3.1.3.5). Catalysed by 5'-nucleotidase: MJ205_16290; 5'/3'-nucleotidase: surE.
* Pyridoxal <=> Pyridoxamine. Pyridoxamine + H2O + Oxygen <=> Pyridoxal + Ammonia + Hydrogen peroxide (R01710, EC 1.4.3.5). Catalysed by pyridoxamine 5'-phosphate oxidase: pdxH.
* Pyridoxal <=> Pyridoxine. Pyridoxine + Oxygen <=> Pyridoxal + Hydrogen peroxide (R01711, EC 1.4.3.5). Catalysed by pyridoxamine 5'-phosphate oxidase: pdxH.
* (S)-Lactaldehyde <=> (S)-Lactate. (S)-Lactaldehyde + NAD+ + H2O <=> (S)-Lactate + NADH + H+ (R01446, EC 1.2.1.22). Catalysed by lactaldehyde dehydrogenase / glycolaldehyde dehydrogenase: aldA.
* Nicotinamide-beta-riboside <=> Nicotinamide D-ribonucleotide. Nicotinamide D-ribonucleotide + H2O <=> Nicotinamide-beta-riboside + Orthophosphate (R02323, EC 3.1.3.5). Catalysed by 5'-nucleotidase: MJ205_16290; 5'/3'-nucleotidase: surE.
* L-Rhamnonate <=> 2-Dehydro-3-deoxy-L-rhamnonate. L-Rhamnonate <=> 2-Dehydro-3-deoxy-L-rhamnonate + H2O (R03774, EC 4.2.1.90). Catalysed by L-rhamnonate dehydratase: rhmD (MJ205_01445).
* Deoxyuridine <=> dUMP. dUMP + H2O <=> Deoxyuridine + Orthophosphate (R02102, EC 3.1.3.5). Catalysed by 5'-nucleotidase: MJ205_16290; 5'/3'-nucleotidase: surE.
* beta-D-Fructose 6-phosphate <=> alpha-D-Glucose 6-phosphate. alpha-D-Glucose 6-phosphate <=> beta-D-Fructose 6-phosphate (R02740, EC 5.3.1.9). Catalysed by glucose-6-phosphate isomerase: pgi.
* 2-Deoxy-D-ribose 5-phosphate <=> Deoxyribose. 2-Deoxy-D-ribose 5-phosphate + ADP <=> Deoxyribose + ATP (R02750, EC 2.7.1.15). Catalysed by ribokinase: MJ205_21125.
* 3-Oxoacyl-[acyl-carrier protein] <=> (3R)-3-Hydroxyacyl-[acyl-carrier protein]. (3R)-3-Hydroxyacyl-[acyl-carrier protein] + NADP+ <=> 3-Oxoacyl-[acyl-carrier protein] + NADPH + H+ (R02767, EC 1.1.1.100). Catalysed by 3-oxoacyl-[acyl-carrier protein] reductase: MJ205_05305, MJ205_05460, MJ205_06720.
* (3R)-3-Hydroxyacyl-[acyl-carrier protein] <=> trans-2,3-Dehydroacyl-[acyl-carrier protein]. (3R)-3-Hydroxyacyl-[acyl-carrier protein] <=> trans-2,3-Dehydroacyl-[acyl-carrier protein] + H2O (R10208, EC 4.2.1.59). Catalysed by 3-hydroxyacyl-[acyl-carrier protein] dehydratase / trans-2-decenoyl-[acyl-carrier protein] isomerase: fabA; 3-hydroxyacyl-[acyl-carrier-protein] dehydratase: fabZ.
* UDP-N-acetylmuramoyl-L-alanine <=> UDP-N-acetylmuramoyl-L-alanyl-D-glutamate. ATP + UDP-N-acetylmuramoyl-L-alanine + D-Glutamate <=> ADP + Orthophosphate + UDP-N-acetylmuramoyl-L-alanyl-D-glutamate (R02783, EC 6.3.2.9). Catalysed by UDP-N-acetylmuramoylalanine--D-glutamate ligase: murD (MJ205_00350).
* UDP-N-acetylmuramoyl-L-alanyl-gamma-D-glutamyl-L-lysine <=> UDPMurNAc(oyl-L-Ala-D-gamma-Glu-L-Lys-D-Ala-D-Ala). ATP + UDP-N-acetylmuramoyl-L-alanyl-gamma-D-glutamyl-L-lysine + D-Alanyl-D-alanine <=> ADP + Orthophosphate + UDPMurNAc(oyl-L-Ala-D-gamma-Glu-L-Lys-D-Ala-D-Ala) (R04573, EC 6.3.2.10). Catalysed by UDP-N-acetylmuramoyl-tripeptide--D-alanyl-D-alanine ligase: murF.
* UDPMurNAc(oyl-L-Ala-D-gamma-Glu-L-Lys-D-Ala-D-Ala) <=> MurAc(oyl-L-Ala-D-gamma-Glu-L-Lys-D-Ala-D-Ala)-diphospho-undecaprenol. UDPMurNAc(oyl-L-Ala-D-gamma-Glu-L-Lys-D-Ala-D-Ala) + di-trans,poly-cis-Undecaprenyl phosphate <=> UMP + MurAc(oyl-L-Ala-D-gamma-Glu-L-Lys-D-Ala-D-Ala)-diphospho-undecaprenol (R05629, EC 2.7.8.13). Catalysed by phospho-N-acetylmuramoyl-pentapeptide-transferase: mraY.
* MurAc(oyl-L-Ala-D-gamma-Glu-L-Lys-D-Ala-D-Ala)-diphospho-undecaprenol <=> Undecaprenyl-diphospho-N-acetylmuramoyl-(N-acetylglucosamine)-L-alanyl-gamma-D-glutamyl-L-lysyl-D-alanyl-D-alanine. MurAc(oyl-L-Ala-D-gamma-Glu-L-Lys-D-Ala-D-Ala)-diphospho-undecaprenol + UDP-N-acetyl-alpha-D-glucosamine <=> Undecaprenyl-diphospho-N-acetylmuramoyl-(N-acetylglucosamine)-L-alanyl-gamma-D-glutamyl-L-lysyl-D-alanyl-D-alanine + UDP (R05662, EC 2.4.1.227). Catalysed by UDP-N-acetylglucosamine--N-acetylmuramyl-(pentapeptide) pyrophosphoryl-undecaprenol N-acetylglucosamine transferase: murG.
* UDP-N-acetylmuramoyl-L-alanine <=> UDP-N-acetylmuramate. ATP + UDP-N-acetylmuramate + L-Alanine <=> ADP + Orthophosphate + UDP-N-acetylmuramoyl-L-alanine (R03193, EC 6.3.2.8). Catalysed by UDP-N-acetylmuramate--alanine ligase: murC (MJ205_00365).
* 2-Carboxy-2,5-dihydro-5-oxofuran-2-acetate <=> 2-Oxo-2,3-dihydrofuran-5-acetate. 2-Carboxy-2,5-dihydro-5-oxofuran-2-acetate <=> 2-Oxo-2,3-dihydrofuran-5-acetate + CO2 (R03470, EC 4.1.1.44). Catalysed by 4-carboxymuconolactone decarboxylase: MJ205_18095.
* 2',3'-Cyclic AMP <=> 3'-AMP. 2',3'-Cyclic AMP + H2O <=> 3'-AMP (R03537, EC 3.1.4.16). Catalysed by 2',3'-cyclic-nucleotide 2'-phosphodiesterase / 3'-nucleotidase: MJ205_21490.
* 3'-AMP <=> Adenosine. 3'-AMP + H2O <=> Adenosine + Orthophosphate (R01562, EC 3.1.3.6). Catalysed by 2',3'-cyclic-nucleotide 2'-phosphodiesterase / 3'-nucleotidase: MJ205_21490; 5'/3'-nucleotidase: surE.
* 2',3'-Cyclic UMP <=> 3'-UMP. 2',3'-Cyclic UMP + H2O <=> 3'-UMP (R03538, EC 3.1.4.16). Catalysed by 2',3'-cyclic-nucleotide 2'-phosphodiesterase / 3'-nucleotidase: MJ205_21490.
* 3'-UMP <=> Uridine. 3'-UMP + H2O <=> Uridine + Orthophosphate (R01877, EC 3.1.3.6). Catalysed by 2',3'-cyclic-nucleotide 2'-phosphodiesterase / 3'-nucleotidase: MJ205_21490; 5'/3'-nucleotidase: surE.
* Carbamate <=> Carbamoyl phosphate. ATP + Carbamate <=> ADP + Carbamoyl phosphate (R01395, EC 6.3.5.5). Catalysed by carbamoyl-phosphate synthase large subunit: carB; carbamoyl-phosphate synthase small subunit: carA.
* L-Selenocysteine <=> L-Alanine + Hydrogen selenide. L-Selenocysteine + Reduced acceptor <=> Hydrogen selenide + L-Alanine + Acceptor (R03599, EC 4.4.1.16). Catalysed by cysteine desulfurase / selenocysteine lyase: MJ205_17115.
* Hydrogen selenide <=> Selenophosphoric acid. ATP + Hydrogen selenide + H2O <=> AMP + Selenophosphoric acid + Orthophosphate (R03595, EC 2.7.9.3). Catalysed by selenide, water dikinase: selD (MJ205_15915).
* Selenophosphoric acid <=> L-Selenocysteinyl-tRNA(Sec). L-Seryl-tRNA(Sec) + Selenophosphoric acid <=> L-Selenocysteinyl-tRNA(Sec) + Orthophosphate (R08219, EC 2.9.1.1). Catalysed by L-seryl-tRNA(Ser) seleniumtransferase: selA (MJ205_15890).
* Phylloquinone <=> Phylloquinol. Phylloquinone + NADH + H+ <=> Phylloquinol + NAD+ (R03816, EC 1.6.5.2). Catalysed by NAD(P)H dehydrogenase (quinone): wrbA.
* Glutaminyl-tRNA <=> L-Glutamyl-tRNA(Gln). Glutaminyl-tRNA + L-Glutamate + Orthophosphate + ADP <=> L-Glutamyl-tRNA(Gln) + L-Glutamine + ATP + H2O (R03905, EC 6.3.5.7). Catalysed by aspartyl-tRNA(Asn)/glutamyl-tRNA(Gln) amidotransferase subunit A: gatA (MJ205_21385); aspartyl-tRNA(Asn)/glutamyl-tRNA(Gln) amidotransferase subunit B: gatB (MJ205_21380); aspartyl-tRNA(Asn)/glutamyl-tRNA(Gln) amidotransferase subunit C: gatC (MJ205_21390).
* 2',3'-Cyclic CMP <=> 3'-CMP. 2',3'-Cyclic CMP + H2O <=> 3'-CMP (R03929, EC 3.1.4.16). Catalysed by 2',3'-cyclic-nucleotide 2'-phosphodiesterase / 3'-nucleotidase: MJ205_21490.
* 3'-CMP <=> Cytidine. 3'-CMP + H2O <=> Cytidine + Orthophosphate (R02370, EC 3.1.3.6). Catalysed by 2',3'-cyclic-nucleotide 2'-phosphodiesterase / 3'-nucleotidase: MJ205_21490; 5'/3'-nucleotidase: surE.
* 2-Methylbut-2-enoyl-CoA <=> (S)-2-Methylbutanoyl-CoA. (S)-2-Methylbutanoyl-CoA + Acceptor <=> 2-Methylbut-2-enoyl-CoA + Reduced acceptor (R03172, EC 1.3.8.7). Catalysed by acyl-CoA dehydrogenase: MJ205_17505.
* 2-Hydroxy-2-hydropyrone-4,6-dicarboxylate <=> 2-Pyrone-4,6-dicarboxylate. 2-Hydroxy-2-hydropyrone-4,6-dicarboxylate + NAD+ <=> 2-Pyrone-4,6-dicarboxylate + NADH + H+ (R04278, EC 1.1.1.312). Catalysed by 2-hydroxy-4-carboxymuconate semialdehyde hemiacetal dehydrogenase: MJ205_10680.
* 2-Hydroxy-2-hydropyrone-4,6-dicarboxylate <=> 2-Pyrone-4,6-dicarboxylate. 2-Hydroxy-2-hydropyrone-4,6-dicarboxylate + NADP+ <=> 2-Pyrone-4,6-dicarboxylate + NADPH + H+ (R04279, EC 1.1.1.312). Catalysed by 2-hydroxy-4-carboxymuconate semialdehyde hemiacetal dehydrogenase: MJ205_10680.
* L-Selenocystathionine <=> Selenohomocysteine. L-Selenocystathionine + H2O <=> Selenohomocysteine + Ammonia + Pyruvate (R04941, EC 4.4.1.13). Catalysed by cysteine-S-conjugate beta-lyase: MJ205_12155.
* L-Selenomethionine <=> Selenomethionyl-tRNA(Met). ATP + L-Selenomethionine + tRNA(Met) <=> AMP + Diphosphate + Selenomethionyl-tRNA(Met) (R04773, EC 6.1.1.10). Catalysed by methionyl-tRNA synthetase: metG (MJ205_15150).
* 2',3'-Cyclic GMP <=> Guanosine 3'-phosphate. 2',3'-Cyclic GMP + H2O <=> Guanosine 3'-phosphate (R05135, EC 3.1.4.16). Catalysed by 2',3'-cyclic-nucleotide 2'-phosphodiesterase / 3'-nucleotidase: MJ205_21490.
* Guanosine 3'-phosphate <=> Guanosine. Guanosine 3'-phosphate + H2O <=> Guanosine + Orthophosphate (R02148, EC 3.1.3.6). Catalysed by 2',3'-cyclic-nucleotide 2'-phosphodiesterase / 3'-nucleotidase: MJ205_21490; 5'/3'-nucleotidase: surE.
* trans-3-Chloroallyl aldehyde <=> trans-3-Chloro-2-propene-1-ol. trans-3-Chloro-2-propene-1-ol + NAD+ <=> trans-3-Chloroallyl aldehyde + NADH + H+ (R05233, EC 1.1.1.1). Catalysed by S-(hydroxymethyl)glutathione dehydrogenase / alcohol dehydrogenase: MJ205_00760; alcohol dehydrogenase, propanol-preferring: MJ205_04845, MJ205_09370.
* cis-3-Chloroallyl aldehyde <=> cis-3-Chloro-2-propene-1-ol. cis-3-Chloro-2-propene-1-ol + NAD+ <=> cis-3-Chloroallyl aldehyde + NADH + H+ (R05234, EC 1.1.1.1). Catalysed by S-(hydroxymethyl)glutathione dehydrogenase / alcohol dehydrogenase: MJ205_00760; alcohol dehydrogenase, propanol-preferring: MJ205_04845, MJ205_09370.
* cis-2-Chloro-4-carboxymethylenebut-2-en-1,4-olide <=> 2-Chloromaleylacetate. cis-2-Chloro-4-carboxymethylenebut-2-en-1,4-olide + H2O <=> 2-Chloromaleylacetate (R05511, EC 3.1.1.45). Catalysed by carboxymethylenebutenolidase: MJ205_21485, MJ205_23055.
* D-Galactarate <=> 5-Dehydro-4-deoxy-D-glucarate. D-Galactarate <=> 5-Dehydro-4-deoxy-D-glucarate + H2O (R05608, EC 4.2.1.42). Catalysed by galactarate dehydratase: garD (MJ205_22420).
* Cobalt-precorrin 3 <=> Cobalt-precorrin 4. Cobalt-precorrin 3 + S-Adenosyl-L-methionine <=> Cobalt-precorrin 4 + S-Adenosyl-L-homocysteine (R05809, EC 2.1.1.131). Catalysed by precorrin-3B C17-methyltransferase / cobalt-factor III methyltransferase: cobJ.
* 2-Fluorobenzoate <=> 2-Fluorocyclohexadiene-cis,cis-1,2-diol-1-carboxylate. 2-Fluorobenzoate + NADH + H+ + Oxygen <=> 2-Fluorocyclohexadiene-cis,cis-1,2-diol-1-carboxylate + NAD+ (R08100, EC 1.14.12.10). Catalysed by benzoate/toluate 1,2-dioxygenase subunit alpha: MJ205_11285; benzoate/toluate 1,2-dioxygenase subunit beta: benB; benzoate/toluate 1,2-dioxygenase reductase component: MJ205_11295.
* 3-Fluorobenzoate <=> 5-Fluorocyclohexadiene-cis,cis-1,2-diol-1-carboxylate. 3-Fluorobenzoate + NADH + H+ + Oxygen <=> 5-Fluorocyclohexadiene-cis,cis-1,2-diol-1-carboxylate + NAD+ (R08109, EC 1.14.12.10). Catalysed by benzoate/toluate 1,2-dioxygenase subunit alpha: MJ205_11285; benzoate/toluate 1,2-dioxygenase subunit beta: benB; benzoate/toluate 1,2-dioxygenase reductase component: MJ205_11295.
* 5-Fluorocyclohexadiene-cis,cis-1,2-diol-1-carboxylate <=> 4-Fluorocatechol. 5-Fluorocyclohexadiene-cis,cis-1,2-diol-1-carboxylate + NAD+ <=> 4-Fluorocatechol + NADH + CO2 + H+ (R08112, EC 1.3.1.25). Catalysed by dihydroxycyclohexadiene carboxylate dehydrogenase: MJ205_11300.
* 4-Fluorocatechol <=> 3-Fluoro-cis,cis-muconate. 4-Fluorocatechol + Oxygen <=> 3-Fluoro-cis,cis-muconate (R08115, EC 1.13.11.1). Catalysed by catechol 1,2-dioxygenase: catA.
* 3-Fluoro-cis,cis-muconate <=> 4-Fluoromuconolactone (R08116, EC 5.5.1.1). Catalysed by muconate cycloisomerase: MJ205_11275.
* 4-Fluoromuconolactone <=> 2-Maleylacetate. 4-Fluoromuconolactone + H2O <=> 2-Maleylacetate + Hydrofluoric acid (R08121, EC 3.1.1.45). Catalysed by carboxymethylenebutenolidase: MJ205_21485, MJ205_23055.
* 4-Fluorobenzoate <=> 4-Fluorocyclohexadiene-cis,cis-1,2-diol-1-carboxylate. 4-Fluorobenzoate + NADH + H+ + Oxygen <=> 4-Fluorocyclohexadiene-cis,cis-1,2-diol-1-carboxylate + NAD+ (R08110, EC 1.14.12.10). Catalysed by benzoate/toluate 1,2-dioxygenase subunit alpha: MJ205_11285; benzoate/toluate 1,2-dioxygenase subunit beta: benB; benzoate/toluate 1,2-dioxygenase reductase component: MJ205_11295.
* 4-Fluorocyclohexadiene-cis,cis-1,2-diol-1-carboxylate <=> 4-Fluorocatechol. 4-Fluorocyclohexadiene-cis,cis-1,2-diol-1-carboxylate + NAD+ <=> 4-Fluorocatechol + NADH + CO2 + H+ (R08113, EC 1.3.1.25). Catalysed by dihydroxycyclohexadiene carboxylate dehydrogenase: MJ205_11300.
* (S)-2-Aminobutanoate <=> 2-Oxobutanoate. (S)-2-Aminobutanoate + 2-Oxoglutarate <=> 2-Oxobutanoate + L-Glutamate (R10991, EC 2.6.1.42). Catalysed by branched-chain amino acid aminotransferase: MJ205_20675.
* (S)-2-Aminobutanoate <=> gamma-L-Glutamyl-L-2-aminobutyrate. ATP + L-Glutamate + (S)-2-Aminobutanoate <=> ADP + Orthophosphate + gamma-L-Glutamyl-L-2-aminobutyrate (R10993, EC 6.3.2.2). Catalysed by glutamate---cysteine ligase: gshA.
* gamma-L-Glutamyl-L-2-aminobutyrate <=> Ophthalmate. ATP + gamma-L-Glutamyl-L-2-aminobutyrate + Glycine <=> ADP + Orthophosphate + Ophthalmate (R10994, EC 6.3.2.3). Catalysed by glutathione synthase: gshB.
* Acyl-[acyl-carrier protein] <=> Acyl phosphate. Acyl-[acyl-carrier protein] + Orthophosphate <=> Acyl phosphate + Acyl-carrier protein (R12240, EC 2.3.1.274). Catalysed by phosphate acyltransferase: plsX (MJ205_02055).
* Acyl-[acyl-carrier protein] + Malonyl-[acyl-carrier protein] <=> 3-Oxoacyl-[acyl-carrier protein] + CO2 + Acyl-carrier protein (R02768, EC 2.3.1.41). Catalysed by 3-oxoacyl-[acyl-carrier-protein] synthase I: fabB.

[Other genes on the map]
* petA (MJ205_00985): ubiquinol-cytochrome c reductase iron-sulfur subunit [K00411; EC 7.1.1.8]
* MJ205_00990: cytochrome bc complex cytochrome b subunit [K00412]
* MJ205_00995: cytochrome c1 [K00413]
* cydX (MJ205_06885): cytochrome bd-I ubiquinol oxidase subunit X [K00424; EC 7.1.1.7]
* atpB (MJ205_21670): F-type H+-transporting ATPase subunit a [K02108]
* atpE (MJ205_21675): F-type H+-transporting ATPase subunit c [K02110]
* atpA (MJ205_21690): F-type H+/Na+-transporting ATPase subunit alpha [K02111; EC 7.1.2.2, 7.2.2.1]
* atpD (MJ205_21700): F-type H+/Na+-transporting ATPase subunit beta [K02112; EC 7.1.2.2, 7.2.2.1]
* atpG (MJ205_21695): F-type H+-transporting ATPase subunit gamma [K02115]
* ctaD (MJ205_15485): cytochrome c oxidase subunit I [K02274; EC 7.1.1.9]
* coxB (MJ205_15490): cytochrome c oxidase subunit II [K02275; EC 7.1.1.9]
* cyoC (MJ205_12205): cytochrome o ubiquinol oxidase subunit III [K02299]
* cyoD (MJ205_12210): cytochrome o ubiquinol oxidase subunit IV [K02300]
* MJ205_00330: penicillin-binding protein 2 [K03587; EC 3.4.16.4]
* pbpC (MJ205_01935): penicillin-binding protein 1C [K05367; EC 2.4.99.28]
* mrdA (MJ205_21410): penicillin-binding protein 2 [K05515; EC 3.4.16.4]
* MJ205_14025: c-type cytochrome [K08738]

[Modules complete in this genome]
* Valine/isoleucine biosynthesis, pyruvate => valine / 2-oxobutanoate => isoleucine (M00019)
* Serine biosynthesis, glycerate-3P => serine (M00020)
* Shikimate pathway, phosphoenolpyruvate + erythrose-4P => chorismate (M00022)
* Tryptophan biosynthesis, chorismate => tryptophan (M00023)
* Phenylalanine biosynthesis, chorismate => phenylpyruvate => phenylalanine (M00024)
* Tyrosine biosynthesis, chorismate => HPP => tyrosine (M00025)
* Riboflavin biosynthesis, plants and bacteria, GTP => riboflavin/FMN/FAD (M00125)
* Histidine biosynthesis, PRPP => histidine (M00026)
* Ornithine biosynthesis, glutamate => ornithine (M00028)
* Pyrimidine degradation, uracil => beta-alanine, thymine => 3-aminoisobutanoate (M00046)
* De novo purine biosynthesis, PRPP + glutamine => IMP (M00048)
* Pyrimidine ribonucleotide biosynthesis, UMP => UDP/UTP,CDP/CTP (M00052)
* beta-Oxidation, acyl-CoA synthesis (M00086)
* CMP-KDO biosynthesis, ribulose-5P => CMP-KDO (M00063)
* Cytochrome bd ubiquinol oxidase (M00153)
* Tyrosine degradation, tyrosine => homogentisate (M00044)
* NADH:quinone oxidoreductase, prokaryotes (M00144)
* Succinate dehydrogenase, prokaryotes (M00149)
* Citrate cycle, first carbon oxidation, oxaloacetate => 2-oxoglutarate (M00010)
* Citrate cycle, second carbon oxidation, 2-oxoglutarate => oxaloacetate (M00011)
* Glyoxylate cycle (M00012)
* Glycolysis, core module involving three-carbon compounds (M00002)
* Gluconeogenesis, oxaloacetate => fructose-6P (M00003)
* Glutathione biosynthesis, glutamate => glutathione (M00118)
* Pentose phosphate pathway, non-oxidative phase, fructose-6P => ribose-5P (M00007)
* Proline biosynthesis, glutamate => proline (M00015)
* Lysine biosynthesis, succinyl-DAP pathway, aspartate => lysine (M00016)
* Coenzyme A biosynthesis, pantothenate => CoA (M00120)
* Heme biosynthesis, plants and bacteria, glutamate => heme (M00121)
* Cobalamin biosynthesis, cobyrinate a,c-diamide => cobalamin (M00122)
* Cytochrome bc1 complex respiratory unit (M00151)
* Cytochrome c oxidase, prokaryotes (M00155)
* Galactonate degradation, De Ley-Doudoroff pathway, galactonate => glycerate-3P (M00552)
* Glycine cleavage system (M00621)
* Cytochrome o ubiquinol oxidase (M00417)
* Benzoate degradation, benzoate => catechol / methylbenzoate => methylcatechol (M00551)
* Catechol ortho-cleavage, catechol => 3-oxoadipate (M00568)
* Isoleucine biosynthesis, threonine => 2-oxobutanoate => isoleucine (M00570)
* F-type ATPase, prokaryotes and chloroplasts (M00157)
* Leucine biosynthesis, 2-oxoisovalerate => 2-oxoisocaproate (M00432)
* Fatty acid biosynthesis, elongation (M00083)
* Pyruvate oxidation, pyruvate => acetyl-CoA (M00307)
* beta-Oxidation (M00087)
* Phosphatidylethanolamine (PE) biosynthesis, PA => PS => PE (M00093)
* Arginine biosynthesis, ornithine => arginine (M00844)
* dTDP-L-Rha biosynthesis, Glc-1P => dTDP-L-Rha (M00793)
* Lipoic acid biosynthesis, plants and bacteria, octanoyl-ACP => dihydrolipoyl-E2/H (M00881)
* Pyrimidine deoxyribonucleotide biosynthesis, UDP => dTTP (M00938)
* Proline degradation, proline => glutamate (M00970)
* UDP-GlcNAc biosynthesis, prokaryotes, Fru-6P => UDP-GlcNAc (M00909)
* UDP-MurNAc biosynthesis, Fru-6P => UDP-MurNAc (M00995)
* UDP-MurNAc biosynthesis, anhMurNAc => UDP-MurNAc (M00996)
* Methylcitrate cycle (M00982)
* GDP-6-deoxy-Tal biosynthesis, GDP-Man => GDP-6-deoxy-Tal (M01019)
